blankName (saracardoso/Metabolic_Models): Cholesterol metabolism
Organism: Homo sapiens
57 reactions and 31 genes.

reaction | equation | compartment | EC | gene rule | PMID
MAR01437 | acetoacetyl-CoA + acetyl-CoA + H2O -> CoA + H+ + HMG-CoA | cytosol | 2.3.3.10 | HMGCS1 | 7913309, 11087424, 11108725, 1358203, 7893153
MAR01451 | (R)-5-diphosphomevalonate + ATP -> ADP + CO2 + isopentenyl-pPP + Pi | cytosol | 4.1.1.33 | MVD | 8626466, 11108725, 12121718, 12520181, 12736493, 12913254, 14972328, 15467276, 17180682, 8626466, 9375384
MAR01457 | dimethylallyl-PP + isopentenyl-pPP -> geranyl-PP + PPi | cytosol | 2.5.1.1, 2.5.1.10, 2.5.1.29 | GGPS1 or FDPS | 10026212, 9741684, 16684881, 11108725, 12121718, 17180682, 7295734, 8119922, 8188698
MAR01460 | geranyl-PP + isopentenyl-pPP -> farnesyl-PP + PPi | cytosol | 2.5.1.1, 2.5.1.10, 2.5.1.29 | GGPS1 or FDPS | 10026212, 9741684, 16684881, 11108725, 12121718, 17180682, 7295734, 8119922, 8188698
MAR01531 | H+ + NADH + O2 + provitamin D3 -> 27alpha-hydroxy-7-dehydrocholesterol + H2O + NAD+ | cytosol | 1.14.13.15 | CYP27A1 | 11254748, 12581873
MAR01570 | H+ + NADPH + zymosterol -> cholestenol + NADP+ | cytosol | 1.3.1.72 | DHCR24 | 12162789, 9291139, 9638657
MAR01577 | HMG-CoA -> acetoacetate + acetyl-CoA | mitochondria | 4.1.3.4 | HMGCL or HMGCLL1 | 8440722, 164460, 8440722 Closed in the default model.
MAR01576 | acetoacetate + ATP + CoA -> acetoacetyl-CoA + AMP + PPi | mitochondria | 6.2.1.16 | AACS | 4073493 Closed in the default model.
MAR03105 | acetoacetyl-CoA + CoA <-> 2 acetyl-CoA | peroxisome | 2.3.1.9 | ACAT2 | 10064897, 10806397, 1121274, 11330060, 15733928, 1679347, 16927236, 17236799, 1735445, 1979337, 3194209, 6131897, 6378901, 7911016, 8241273
MAR04630 | 2 H+ + HMG-CoA + 2 NADPH -> (R)-mevalonate + CoA + 2 NADP+ | peroxisome | 1.1.1.34 | HMGCR | 10698924, 11108725, 12454262, 3745272, 3883347 Closed in the default model.
MAR01520: Mevalonate Kinase (ATP) | (R)-mevalonate + ATP -> ADP + H+ + (R)-5-phosphomevalonate | peroxisome | 2.7.1.36 | MVK | 11111079
MAR01628: Phosphomevalonate Kinase | ATP + (R)-5-phosphomevalonate -> ADP + (R)-5-diphosphomevalonate | peroxisome | 2.7.4.2 | PMVK | 11111079
MAR00441: Diphosphomevalonate Decarboxylase | ATP + (R)-5-diphosphomevalonate -> ADP + CO2 + isopentenyl-pPP + Pi | peroxisome | 4.1.1.33 | MVD | 8188698
MAR00285: Dimethylallyltranstransferase | isopentenyl-pPP + dimethylallyl-PP -> PPi + geranyl-PP | peroxisome | 2.5.1.1 | FDPS | 8188698
MAR01397: Geranyltranstransferase | isopentenyl-pPP + geranyl-PP -> PPi + farnesyl-PP | peroxisome | 2.5.1.10 | FDPS | 8188698
MAR01468: Isopentenyl-Diphosphate D-Isomerase | isopentenyl-pPP <-> dimethylallyl-PP | peroxisome | 5.3.3.2 | IDI1 or IDI2 | 11111079
MAR01449: Hydroxymethylglutaryl Coenzyme A Lyase | HMG-CoA -> acetyl-CoA + acetoacetate | peroxisome | 4.1.3.4 | HMGCL | 11111079
MAR01497: Cytochrome P450 Lanosterol 14-Alpha-Demethylase (NADP) | 2 H+ + lanosterol + 3 NADPH + 3 O2 -> 4,4-dimethyl-5alpha-cholesta-8,14,24-trien-3beta-ol + formate + 4 H2O + 3 NADP+ | cytosol | 1.14.14.1 | CYP4F8 | 10405341
MAR01578: Cholesterol Monooxygenase | cholesterol + H+ + NADPH + O2 <-> H2O + NADP+ + 20-hydroxycholesterol | mitochondria | - | - | 1525048
MAR01715: Squalene Synthase | H+ + NADPH + 2 farnesyl-PP -> NADP+ + 2 PPi + squalene | endoplasmic reticulum | 2.5.1.21 | FDFT1 | 1318747
MAR01714: Squalene Epoxidase, Endoplasmic Reticular (NADP) | H+ + NADPH + O2 + squalene -> H2O + NADP+ + squalene 2,3-oxide | endoplasmic reticulum | 1.14.99.7 | SQLE | 1964954
MAR01498: Lanosterol Synthase | squalene 2,3-oxide -> lanosterol | endoplasmic reticulum | 5.4.99.7 | LSS | 17925399, 17925400, 18830876, 18830877
MAR02200: Lanosterol, NADPH:Oxygen Oxidoreductase (14-Methyl Cleaving) | 2 H+ + 3 NADPH + 3 O2 + lanosterol -> formate + 4 H2O + 3 NADP+ + 4,4-dimethyl-5alpha-cholesta-8,14,24-trien-3beta-ol | endoplasmic reticulum | 1.14.13.70 | CYP51A1 | 11969204, 7946524
MAR00101: C-14 Sterol Reductase | H+ + NADPH + 4,4-dimethyl-5alpha-cholesta-8,14,24-trien-3beta-ol -> NADP+ + 14-demethyllanosterol | endoplasmic reticulum | 1.3.1.70 | TM7SF2 | 16784888
MAR00116: C-4 Sterol Methyl Oxidase (4, 4-Dimethylzymosterol) | 3 H+ + 3 NADPH + 3 O2 + 14-demethyllanosterol -> 4 H2O + 3 NADP+ + 4alpha-carboxy-4beta-methyl-5alpha-cholesta-8,24-dien-3beta-ol | endoplasmic reticulum | 4.2.1.17 | MSMO1 | -
MAR00113: C-3 Sterol Dehydrogenase (4-Methylzymosterol) | NADP+ + 4alpha-carboxy-4beta-methyl-5alpha-cholesta-8,24-dien-3beta-ol -> CO2 + H+ + NADPH + 3-keto-4-methylzymosterol | endoplasmic reticulum | - | NSDHL | 10710235, 14506130 Closed in the default model.
MAR00117: C-4 Methyl Sterol Oxidase | NADP+ + O2 + 3-keto-4-methylzymosterol -> CO2 + H+ + NADPH + Zymosterol Intermediate 2 | endoplasmic reticulum | - | NSDHL | - Closed in the default model.
MAR00115: C-3 Sterol Keto Reductase (Zymosterol) | H+ + NADPH + Zymosterol Intermediate 2 -> NADP+ + zymosterol | endoplasmic reticulum | 4.2.1.17 | HSD17B4 | 12829805 Closed in the default model.
MAR00443: 3-Beta-Hydroxysteroid-Delta (8), Delta (7)-Isomerase | zymosterol -> 5alpha-cholesta-7,24-dien-3beta-ol | endoplasmic reticulum | 5.3.3.5 | EBP | 10391219
MAR01508: Lathosterol Oxidase | H+ + NADPH + O2 + 5alpha-cholesta-7,24-dien-3beta-ol -> 2 H2O + NADP+ + 7-dehydrodesmosterol | endoplasmic reticulum | 1.3.3.2 | SC5D | 10344195
MAR00227: 7-Dehydrocholesterol Reductase | H+ + NADPH + 7-dehydrodesmosterol -> NADP+ + desmosterol | endoplasmic reticulum | 1.3.1.21 | DHCR7 | 9465114
MAR00222: 24-Dehydrocholesterol Reductase [Precursor] | FADH2 + desmosterol -> cholesterol + FAD | endoplasmic reticulum | 2.3.1.42 | DHCR24 | 17984220, 19520779, 19520780
MAR08218: Desmosterol Reductase | H+ + NADPH + desmosterol -> cholesterol + NADP+ | endoplasmic reticulum | - | DHCR24 | 17015489, 18216769, 6833883, 11229876
MAR02206: Lanosterol D24-Reductase | NADP+ + lathosterol <-> H+ + NADPH + 5alpha-cholesta-7,24-dien-3beta-ol | endoplasmic reticulum | 1.3.1.72 | DHCR24 | 7946524
MAR02337: Delta24-Sterol Reductase | H+ + NADPH + zymosterol <-> NADP+ + cholestenol | endoplasmic reticulum | 1.3.1.72 | DHCR24 | 12162789, 9291139, 9638657
MAR00445: 3-Beta-Hydroxysteroid-Delta (8), Delta (7)-Isomerase | cholestenol -> lathosterol | endoplasmic reticulum | 5.3.3.5 | EBP | 10391219
MAR01510: Lathosterol Oxidase | H+ + NADPH + O2 + lathosterol -> 2 H2O + NADP+ + provitamin D3 | endoplasmic reticulum | 1.3.3.2 | SC5D or CYP7A1 | 10344195 Closed in the default model.
MAR00228: 7-Dehydrocholesterol Reductase | H+ + NADPH + provitamin D3 -> cholesterol + NADP+ | endoplasmic reticulum | 1.3.1.21 | DHCR7 | 15670717 Closed in the default model.
MAR02339: 5Alpha-Cholest-7-En-3Beta-Ol Delta7-Delta8-Isomerase | lathosterol <-> cholestenol | endoplasmic reticulum | 5.3.3.5 | EBP | 12133002, 4475632, 5810070
MAR00118: C-4 Methyl Sterol Oxidase | NAD+ + O2 + 3-keto-4-methylzymosterol -> CO2 + H+ + NADH + Zymosterol Intermediate 2 | endoplasmic reticulum | - | MSMO1 or NSDHL | - Closed in the default model.
MAR02301: Hydroxysteroid (17-Beta) Dehydrogenase 7 | 3 H+ + NADP+ + 3-keto-4-methylzymosterol <-> NADPH + 4alpha-methylzymosterol | endoplasmic reticulum | 1.1.1.270 | HSD17B7 | 10544267, 12732193, 12829805
MAR02302: Biosynthesis of Steroids Enzyme Catalyzed | 2 H2O + 4alpha-methylzymosterol -> CO2 + 6 H+ + zymosterol | endoplasmic reticulum | - | - | 11108725
MAR00114: C-3 Sterol Dehydrogenase (4-Methylzymosterol) | NAD+ + 4alpha-carboxy-4beta-methyl-5alpha-cholesta-8,24-dien-3beta-ol -> CO2 + H+ + NADH + 3-keto-4-methylzymosterol | endoplasmic reticulum | - | NSDHL | 12829805
MAR02199: 4, 4-Dimethyl-5A-Cholesta-8, 24-Dien-3B-Ol:NADP+ D14-Oxidoreductase | NADP+ + 14-demethyllanosterol <-> H+ + NADPH + 4,4-dimethyl-5alpha-cholesta-8,14,24-trien-3beta-ol | endoplasmic reticulum | 1.3.1.70 | TM7SF2 | 11969204, 7946524
MAR02300: Methylsterol Monooxygenase | H+ + NADPH + 2 O2 + 14-demethyllanosterol -> 2 H2O + NADP+ + 4alpha-carboxy-4beta-methyl-5alpha-cholesta-8,24-dien-3beta-ol | endoplasmic reticulum | 1.14.13.72 | - | 14653780, 6299366, 7430141 Closed in the default model.
MAR02147: Presqualene Diphosphate:Farnesyl-Diphosphate Farnesyltransferase | H+ + NADPH + presqualene-PP <-> NADP+ + PPi + squalene | endoplasmic reticulum | 2.5.1.21 | FDFT1 | 10449533, 1527001, 7864626, 8509416
MAR02026: Farnesyl-Diphosphate:Farnesyl-Diphosphate Farnesyltransferase | 2 farnesyl-PP <-> PPi + presqualene-PP | endoplasmic reticulum | 2.5.1.21 | FDFT1 | 11108725, 1527001, 17180682, 7864626, 8509416
MAR03536: RE3180C | 3 24,25-dihydrolanosterol + CO2 <-> 2 H2O + 3 4,4-Dimethylcholesta-8(9),14-Dien-3Beta-Ol + 4 One Carbon Unit | cytosol | - | - | 11111101
MAR03420: Delta14-Sterol Reductase | H+ + NADPH + 4,4-Dimethylcholesta-8(9),14-Dien-3Beta-Ol <-> 4,4-dimethyl-5alpha-cholesta-8-en-3-beta-ol + NADP+ | cytosol | 1.3.1.70 | TM7SF2 | 11111101
MAR03598: RE3181C | CO2 + 3 lanosterol -> 3 4,4-dimethyl-5alpha-cholesta-8,14,24-trien-3beta-ol + 2 H2O + 4 One Carbon Unit | cytosol | - | - | 11111101
MAR09942: Hydrolysis of 1-Gamma-Linolenoyl-Cholesterol, Cholesterol-Ester (18:3, Delta 6, 9, 12) | H2O + 1-Gamma-Linolenoyl-Cholesterol, Cholesterol-Ester (18:3, Delta 6, 9, 12) -> cholesterol + gamma-linolenate + H+ | lysosome | 3.1.1.13 | LIPA or CEL | 377822 Closed in the default model.
MAR09943: Hydrolysis of 1-Linoleoyl-Cholesterol, Cholesterol-Ester (18:2, Delta 9, 12) | H2O + 1-Linoleoyl-Cholesterol, Cholesterol-Ester (18:2, Delta 9, 12) -> cholesterol + H+ + linoleate | lysosome | 3.1.1.13 | LIPA or CEL | 377822 Closed in the default model.
MAR09944: Hydrolysis of 1-Vaccenoyl-Cholesterol, Cholesterol-Ester (18:1, Delta 11) | H2O + 1-Vaccenoyl-Cholesterol, Cholesterol-Ester (18:1, Delta 11) -> cholesterol + cis-vaccenic acid + H+ | lysosome | 3.1.1.13 | LIPA or CEL | 377822 Closed in the default model.
MAR09945: Hydrolysis of 1-Timnodnoyl-Cholesterol, Cholesterol-Ester (20:5, Delta 5, 8, 11, 14, 17) | H2O + 1-Timnodnoyl-Cholesterol, Cholesterol-Ester (20:5, Delta 5,8,11,14,17) -> cholesterol + EPA + H+ | lysosome | 3.1.1.13 | LIPA or CEL | 377822 Closed in the default model.
MAR09946: Hydrolysis of Cholesteryl Arachidonate, Cholesterol-Ester (20:4, Delta 5, 8, 11, 14) | H2O + Cholesteryl Arachidonate, Cholesterol-Ester (20:4, Delta 5,8,11,14) -> arachidonate + cholesterol + H+ | lysosome | 3.1.1.13 | LIPA or CEL | 377822 Closed in the default model.
MAR09947: Hydrolysis of Cholesteryl Docosahexanoate, Cholesterol-Ester (22:6, Delta 4, 7, 10, 13, 16, 19) | H2O + Cholesteryl Docosahexanoate, Cholesterol-Ester (22:6, Delta 4,7,10,13,16,19) -> cholesterol + DHA + H+ | lysosome | 3.1.1.13 | LIPA or CEL | 377822 Closed in the default model.
MAR11506: Formation of Mevalonate-Lactone | (R)-mevalonate + H+ -> H2O + Mevalonate-Lactone | cytosol | - | - | 11522061 Closed in the default model.